Organism: Saccharomyces cerevisiae S288C
Source: YMDB

## Reactions of these enzymes among the pathway's metabolites
1. PA(10:0/10:0) + Hydrogen Ion + Cytidine triphosphate => Pyrophosphate + CDP-DG(10:0/10:0); enzyme: Phosphatidate cytidylyltransferase (CDS1), Phosphatidate cytidylyltransferase, mitochondrial (TAM41)
2. CDP-DG(10:0/10:0) + Glycerol 3-phosphate => PGP(10:0/10:0) + hydron + Cytidine monophosphate; enzyme: CDP-diacylglycerol--glycerol-3-phosphate 3-phosphatidyltransferase (PGS1)
3. PGP(10:0/10:0) + water => phosphate + PG(10:0/10:0); enzyme: Phosphatidylglycerophosphatase GEP4, mitochondrial (GEP4)
4. PG(10:0/10:0) + CDP-DG(20:1(13Z)/22:0) => Cytidine monophosphate + Hydrogen Ion + CL(10:0/10:0/20:1(13Z)/22:0); enzyme: Cardiolipin synthase (CRD1)
5. CL(10:0/10:0/20:1(13Z)/22:0) => 1-MLCL(0:0/10:0/10:0/20:1(13Z)); enzyme: Cld1p (N1P9W4)
6. 2-MLCL(16:0/16:0/16:0/0:0) => CL(10:0/10:0/20:1(13Z)/22:0); enzyme: Taz1p (N1NWI7)

## Proteins
Probable 1-acyl-sn-glycerol-3-phosphate acyltransferase (SLC1, YDL052C, P33333); Glycerol-3-phosphate O-acyltransferase 1 (GPT1, YBL011W, P32784); Glycerol-3-phosphate O-acyltransferase 2 (GPT2, YKR067W, P36148); Lysophospholipid acyltransferase (ALE1, YOR175C, Q08548); CDP-diacylglycerol--glycerol-3-phosphate 3-phosphatidyltransferase (PGS1, YCL004W, P25578); Phosphatidate cytidylyltransferase (CDS1, YBR029C, P38221); Cardiolipin synthase (CRD1, YDL142C, Q07560); Lipase 5 (TGL5, YOR081C, Q12043); Lipase 4 (TGL4, YKR089C, P36165); Phosphatidylglycerophosphatase GEP4, mitochondrial (GEP4, YHR100C, P38812); Taz1p (N1NWI7); Cld1p (N1P9W4); Mitochondrial distribution and morphology protein 35 (MDM35, YKL053C-A, O60200); Mitochondrial distribution and morphology protein 10 (MDM10, YAL010C, P18409); Maintenance of mitochondrial morphology protein 1 (MMM1, YLL006W, P41800); Mitochondrial distribution and morphology protein 34 (MDM34, YGL219C, P53083); Phosphatidate cytidylyltransferase, mitochondrial (TAM41, YGR046W, P53230); Protein UPS1, mitochondrial (UPS1, YLR193C, Q05776); Lysophosphatidic acid:oleoyl-CoA acyltransferase 1 (LOA1, YPR139C, Q06508); Mitochondrial distribution and morphology protein 12 (MDM12, YOL009C, Q92328)

## Metabolites
Coenzyme A; Glycerol 3-phosphate; Pyrophosphate; LPA(16:0/0:0); Cytidine triphosphate; Palmityl-CoA; Dihydroxyacetone phosphate; Cytidine monophosphate; NADPH; NADP; hexadec-2-enoyl-CoA; palmitoyl-CoA; hydron; water; phosphate; PA(16:0/16:1(9Z)); CL(10:0/10:0/20:1(13Z)/22:0); 1-MLCL(0:0/10:0/10:0/20:1(13Z)); 2-MLCL(16:0/16:0/16:0/0:0); CDP-DG(10:0/10:0); CDP-DG(20:1(13Z)/22:0); PA(10:0/10:0); Glycerone phosphate; PG(10:0/10:0); PGP(10:0/10:0)

Pathway: Cardiolipin Biosynthesis CL(10:0/10:0/20:1(13Z)/22:0) (PW003649)